A KEGG organism pathway
Organism: Corynebacterium ulcerans 0102 (Prokaryotes > Bacteria > Actinomycetota > Corynebacterium)
Projected from a reference pathway through KEGG orthologs, so not all of it need apply to this organism.

[Reaction sequence 1]
1. beta-D-Glucose 6-phosphate => D-Glucono-1,5-lactone 6-phosphate. beta-D-Glucose 6-phosphate + NADP+ <=> D-Glucono-1,5-lactone 6-phosphate + NADPH + H+ (R02736, EC 1.1.1.363, 1.1.1.49). Catalysed by glucose-6-phosphate 1-dehydrogenase: zwf (CULC0102_1330). Alternatively: beta-D-Glucose 6-phosphate + NAD+ <=> D-Glucono-1,5-lactone 6-phosphate + NADH + H+ (R10907, EC 1.1.1.363). Catalysed by glucose-6-phosphate 1-dehydrogenase: zwf.
2. D-Glucono-1,5-lactone 6-phosphate => 6-Phospho-D-gluconate. D-Glucono-1,5-lactone 6-phosphate + H2O <=> 6-Phospho-D-gluconate (R02035, EC 3.1.1.31). Catalysed by 6-phosphogluconolactonase: devB (CULC0102_1332).
3. 6-Phospho-D-gluconate => D-Ribulose 5-phosphate. 6-Phospho-D-gluconate + NADP+ <=> D-Ribulose 5-phosphate + CO2 + NADPH + H+ (R01528, EC 1.1.1.44). Catalysed by 6-phosphogluconate dehydrogenase: gnd (CULC0102_1181). Alternatively: 6-Phospho-D-gluconate + NAD+ <=> D-Ribulose 5-phosphate + CO2 + NADH + H+ (R10221, EC 1.1.1.343). Catalysed by 6-phosphogluconate dehydrogenase: gnd.
4. D-Ribulose 5-phosphate <=> D-Xylulose 5-phosphate (R01529, EC 5.1.3.1). Catalysed by ribulose-phosphate 3-epimerase: rpe (CULC0102_1347).
5. From the product of step 3: D-Ribulose 5-phosphate <=> D-Ribose 5-phosphate. D-Ribose 5-phosphate <=> D-Ribulose 5-phosphate (R01056, EC 5.3.1.6). Catalysed by ribose 5-phosphate isomerase B: rpi (CULC0102_1821).
6. D-Ribose 5-phosphate + D-Xylulose 5-phosphate <=> Sedoheptulose 7-phosphate + D-Glyceraldehyde 3-phosphate. Sedoheptulose 7-phosphate + D-Glyceraldehyde 3-phosphate <=> D-Ribose 5-phosphate + D-Xylulose 5-phosphate (R01641, EC 2.2.1.1). Catalysed by transketolase: tkt (CULC0102_1328).
7. Sedoheptulose 7-phosphate + D-Glyceraldehyde 3-phosphate <=> D-Erythrose 4-phosphate + D-Fructose 6-phosphate (R08575, EC 2.2.1.2). Catalysed by transaldolase: tal (CULC0102_1329).
8. D-Erythrose 4-phosphate + D-Xylulose 5-phosphate <=> D-Fructose 6-phosphate + D-Glyceraldehyde 3-phosphate. D-Fructose 6-phosphate + D-Glyceraldehyde 3-phosphate <=> D-Erythrose 4-phosphate + D-Xylulose 5-phosphate (R01067, EC 2.2.1.1). Catalysed by transketolase: tkt.
9. D-Fructose 6-phosphate <=> alpha-D-Glucose 6-phosphate. alpha-D-Glucose 6-phosphate <=> D-Fructose 6-phosphate (R13199, EC 5.3.1.9). Catalysed by glucose-6-phosphate isomerase: pgi (CULC0102_0792).
10. alpha-D-Glucose 6-phosphate <=> beta-D-Glucose 6-phosphate (R02739, EC 5.3.1.9). Catalysed by glucose-6-phosphate isomerase: pgi.

[Reaction sequence 2]
1. alpha-D-Glucose => alpha-D-Glucose 6-phosphate. ATP + alpha-D-Glucose <=> ADP + alpha-D-Glucose 6-phosphate (R01786, EC 2.7.1.2). Catalysed by glucokinase: glk (CULC0102_1653), nagK (CULC0102_2297). Alternatively: Polyphosphate + alpha-D-Glucose <=> Polyphosphate + alpha-D-Glucose 6-phosphate (R02189, EC 2.7.1.63). Catalysed by polyphosphate glucokinase: ppgK (CULC0102_1433).
2. alpha-D-Glucose 6-phosphate <=> D-Fructose 6-phosphate. Reaction R13199 (pgi), as in step 9 of reaction sequence 1.
3. D-Fructose 6-phosphate => D-Fructose 1,6-bisphosphate. ATP + D-Fructose 6-phosphate <=> ADP + D-Fructose 1,6-bisphosphate (R00756, EC 2.7.1.11). Catalysed by ATP-dependent phosphofructokinase / diphosphate-dependent phosphofructokinase: pfkA (CULC0102_1040).
4. D-Fructose 1,6-bisphosphate <=> Glycerone phosphate + D-Glyceraldehyde 3-phosphate (R01068, EC 4.1.2.13). Catalysed by fructose-bisphosphate aldolase, class II: fba (CULC0102_2084).
5. Glycerone phosphate <=> D-Glyceraldehyde 3-phosphate. D-Glyceraldehyde 3-phosphate <=> Glycerone phosphate (R01015, EC 5.3.1.1). Catalysed by triosephosphate isomerase (TIM): tpi (CULC0102_1335).
6. D-Glyceraldehyde 3-phosphate <=> 3-Phospho-D-glyceroyl phosphate. D-Glyceraldehyde 3-phosphate + Orthophosphate + NAD+ <=> 3-Phospho-D-glyceroyl phosphate + NADH + H+ (R01061, EC 1.2.1.12). Catalysed by glyceraldehyde 3-phosphate dehydrogenase (phosphorylating): gapB (CULC0102_0848), gapA (CULC0102_1337).
7. 3-Phospho-D-glyceroyl phosphate <=> 3-Phospho-D-glycerate. ATP + 3-Phospho-D-glycerate <=> ADP + 3-Phospho-D-glyceroyl phosphate (R01512, EC 2.7.2.3). Catalysed by phosphoglycerate kinase: pgk (CULC0102_1336).
8. 3-Phospho-D-glycerate <=> 2-Phospho-D-glycerate. 2-Phospho-D-glycerate <=> 3-Phospho-D-glycerate (R01518, EC 5.4.2.11). Catalysed by 2,3-bisphosphoglycerate-dependent phosphoglycerate mutase: gpmA (CULC0102_0351).
9. 2-Phospho-D-glycerate <=> Phosphoenolpyruvate. 2-Phospho-D-glycerate <=> Phosphoenolpyruvate + H2O (R00658, EC 4.2.1.11). Catalysed by enolase 1/2/3: eno (CULC0102_0868).
10. Phosphoenolpyruvate => Pyruvate. ATP + Pyruvate <=> ADP + Phosphoenolpyruvate (R00200, EC 2.7.1.40). Catalysed by pyruvate kinase: pyk (CULC0102_1584).

[Reaction sequence 3]
1. Acetyl-CoA + Oxaloacetate <=> Citrate. Citrate + CoA <=> Acetyl-CoA + H2O + Oxaloacetate (R00351, EC 2.3.3.1). Catalysed by citrate synthase: gltA (CULC0102_0756).
2. Citrate => Isocitrate. Citrate <=> cis-Aconitate + H2O (R01325, EC 4.2.1.3). Catalysed by aconitate hydratase: acn (CULC0102_1259). Then: Isocitrate <=> cis-Aconitate + H2O (R01900, EC 4.2.1.3). Catalysed by aconitate hydratase: acn. Alternatively: Citrate <=> Isocitrate (R01324, EC 4.2.1.3). Catalysed by aconitate hydratase: acn.
3. Isocitrate => 2-Oxoglutarate. Isocitrate + NADP+ <=> Oxalosuccinate + NADPH + H+ (R01899, EC 1.1.1.42). Catalysed by isocitrate dehydrogenase: icd (CULC0102_0613). Then: Oxalosuccinate <=> 2-Oxoglutarate + CO2 (R00268, EC 1.1.1.42). Catalysed by isocitrate dehydrogenase: icd. Alternatively: Isocitrate + NADP+ <=> 2-Oxoglutarate + CO2 + NADPH + H+ (R00267, EC 1.1.1.42). Catalysed by isocitrate dehydrogenase: icd.
4. 2-Oxoglutarate + Enzyme N6-(lipoyl)lysine => [Dihydrolipoyllysine-residue succinyltransferase] S-succinyldihydrolipoyllysine. 2-Oxoglutarate + Thiamin diphosphate <=> 3-Carboxy-1-hydroxypropyl-ThPP + CO2 (R00621, EC 1.2.4.2). Catalysed by multifunctional 2-oxoglutarate metabolism enzyme: CULC0102_0955. Then: 3-Carboxy-1-hydroxypropyl-ThPP + Enzyme N6-(lipoyl)lysine <=> [Dihydrolipoyllysine-residue succinyltransferase] S-succinyldihydrolipoyllysine + Thiamin diphosphate (R03316, EC 1.2.4.2). Catalysed by multifunctional 2-oxoglutarate metabolism enzyme: CULC0102_0955. Alternatively: 2-Oxoglutarate + Enzyme N6-(lipoyl)lysine <=> [Dihydrolipoyllysine-residue succinyltransferase] S-succinyldihydrolipoyllysine + CO2 (R01700, EC 1.2.4.2). Catalysed by multifunctional 2-oxoglutarate metabolism enzyme: CULC0102_0955.
5. [Dihydrolipoyllysine-residue succinyltransferase] S-succinyldihydrolipoyllysine => Succinyl-CoA + Enzyme N6-(dihydrolipoyl)lysine. Succinyl-CoA + Enzyme N6-(dihydrolipoyl)lysine <=> CoA + [Dihydrolipoyllysine-residue succinyltransferase] S-succinyldihydrolipoyllysine (R02570, EC 2.3.1.61). Catalysed by multifunctional 2-oxoglutarate metabolism enzyme: CULC0102_0955.
6. Enzyme N6-(dihydrolipoyl)lysine => Enzyme N6-(lipoyl)lysine. Enzyme N6-(dihydrolipoyl)lysine + NAD+ <=> Enzyme N6-(lipoyl)lysine + NADH + H+ (R07618, EC 1.8.1.4). Catalysed by dihydrolipoyl dehydrogenase: lpd (CULC0102_0333).
7. Succinyl-CoA <=> Succinate. Succinyl-CoA + Acetate <=> Acetyl-CoA + Succinate (R10343, EC 2.8.3.18). Catalysed by succinyl-CoA:acetate CoA-transferase: cat (CULC0102_1923).
8. Succinate <=> Fumarate. Quinone + Succinate <=> Hydroquinone + Fumarate (R02164, EC 1.3.5.1). Catalysed by succinate dehydrogenase flavoprotein subunit: sdhA (CULC0102_0336); succinate dehydrogenase iron-sulfur subunit: sdhB (CULC0102_0337); succinate dehydrogenase cytochrome b subunit: sdhC (CULC0102_0335).
9. Fumarate <=> (S)-Malate. (S)-Malate <=> Fumarate + H2O (R01082, EC 4.2.1.2). Catalysed by fumarate hydratase, class II: fum (CULC0102_0892).
10. (S)-Malate => Oxaloacetate. (S)-Malate + NAD+ <=> Oxaloacetate + NADH + H+ (R00342, EC 1.1.1.37). Catalysed by malate dehydrogenase: mdh (CULC0102_1811). Alternatively: (S)-Malate + Quinone <=> Oxaloacetate + Hydroquinone (R00361, EC 1.1.5.4). Catalysed by malate dehydrogenase (quinone): mqo (CULC0102_1519).

[Reaction sequence 4]
1. Glycine + Lipoylprotein <=> [Protein]-S8-aminomethyldihydrolipoyllysine + CO2 (R03425, EC 1.4.4.2). Catalysed by glycine cleavage system P protein (glycine dehydrogenase): gcvP (CULC0102_1674).
2. [Protein]-S8-aminomethyldihydrolipoyllysine + Tetrahydrofolate <=> Dihydrolipoylprotein + 5,10-Methylenetetrahydrofolate + Ammonia (R04125, EC 2.1.2.10). Catalysed by glycine cleavage system T protein (aminomethyltransferase): gcvT (CULC0102_1675).
3. Dihydrolipoylprotein => Lipoylprotein. Dihydrolipoylprotein + NAD+ <=> Lipoylprotein + NADH + H+ (R03815, EC 1.8.1.4). Catalysed by dihydrolipoyl dehydrogenase: lpd.
4. From the substrate of step 2: Glycine + Tetrahydrofolate => Ammonia + 5,10-Methylenetetrahydrofolate. Glycine + Tetrahydrofolate + NAD+ <=> 5,10-Methylenetetrahydrofolate + Ammonia + CO2 + NADH + H+ (R01221, EC 1.4.1.27). Catalysed by glycine cleavage system P protein (glycine dehydrogenase): gcvP; dihydrolipoyl dehydrogenase: lpd; glycine cleavage system T protein (aminomethyltransferase): gcvT; glycine cleavage system H protein: gcvH (CULC0102_1676).

[Reaction sequence 5]
1. 3-Phospho-D-glycerate => 3-Phosphonooxypyruvate. 3-Phospho-D-glycerate + NAD+ <=> 3-Phosphonooxypyruvate + NADH + H+ (R01513, EC 1.1.1.95). Catalysed by D-3-phosphoglycerate dehydrogenase / 2-oxoglutarate reductase: serA (CULC0102_1059).
2. 3-Phosphonooxypyruvate => O-Phospho-L-serine. O-Phospho-L-serine + 2-Oxoglutarate <=> 3-Phosphonooxypyruvate + L-Glutamate (R04173, EC 2.6.1.52). Catalysed by phosphoserine aminotransferase: serC (CULC0102_0755).
3. O-Phospho-L-serine => L-Serine. O-Phospho-L-serine + H2O <=> L-Serine + Orthophosphate (R00582, EC 3.1.3.3). Catalysed by phosphoserine phosphatase: serB (CULC0102_1880).

[Reaction sequence 6]
1. Propanoyl-CoA => (S)-Methylmalonyl-CoA. ATP + Propanoyl-CoA + HCO3- <=> ADP + Orthophosphate + (S)-Methylmalonyl-CoA (R01859, EC 6.4.1.3). Catalysed by acetyl-CoA/propionyl-CoA/long-chain acyl-CoA carboxylase, biotin carboxylase, biotin carboxyl carrier protein: accBC (CULC0102_0635); propionyl-CoA/long-chain acyl-CoA carboxylase carboxyl transferase subunit: dtsR2 (CULC0102_0644), dtsR1 (CULC0102_0645); acyl-CoA carboxylase epsilon subunit: accE (CULC0102_0643).
2. (S)-Methylmalonyl-CoA => (R)-Methylmalonyl-CoA. (R)-Methylmalonyl-CoA <=> (S)-Methylmalonyl-CoA (R02765, EC 5.1.99.1). Catalysed by methylmalonyl-CoA/ethylmalonyl-CoA epimerase: CULC0102_1012.
3. (R)-Methylmalonyl-CoA <=> Succinyl-CoA (R00833, EC 5.4.99.2). Catalysed by methylmalonyl-CoA mutase: mutB (CULC0102_1248), mutA (CULC0102_1249).

[Reaction sequence 7]
1. L-Serine => O-Acetyl-L-serine. L-Serine + Acetyl-CoA <=> O-Acetyl-L-serine + CoA (R00586, EC 2.3.1.30). Catalysed by serine O-acetyltransferase: cysE (CULC0102_1916).
2. O-Acetyl-L-serine + Hydrogen sulfide => L-Cysteine. O-Acetyl-L-serine + Hydrogen sulfide <=> L-Cysteine + Acetate (R00897, EC 2.5.1.47). Catalysed by cysteine synthase: cysK (CULC0102_1915).

[Reaction sequence 8]
1. Acetyl-CoA <=> Acetyl phosphate. Acetyl-CoA + Orthophosphate <=> CoA + Acetyl phosphate (R00230, EC 2.3.1.8). Catalysed by phosphate acetyltransferase: pta (CULC0102_2056).
2. Acetyl phosphate <=> Acetate. ATP + Acetate <=> ADP + Acetyl phosphate (R00315, EC 2.7.2.1). Catalysed by acetate kinase: ack (CULC0102_2055).

[Reaction sequence 9 (genes listed for only part of it)]
1. CO2 + D-Ribulose 1,5-bisphosphate => 3-Phospho-D-glycerate. Reaction R00024. No gene is listed for this step.
2. 3-Phospho-D-glycerate <=> 3-Phospho-D-glyceroyl phosphate. Reaction R01512 (pgk), as in step 7 of reaction sequence 2.
3. 3-Phospho-D-glyceroyl phosphate <=> D-Glyceraldehyde 3-phosphate. Reaction R01061 (gapB, gapA), as in step 6 of reaction sequence 2.
4. D-Glyceraldehyde 3-phosphate <=> Glycerone phosphate. Reaction R01015 (tpi), as in step 5 of reaction sequence 2.
5. D-Glyceraldehyde 3-phosphate + Glycerone phosphate <=> D-Fructose 1,6-bisphosphate. Reaction R01068 (fba), as in step 4 of reaction sequence 2.
6. D-Fructose 1,6-bisphosphate => D-Fructose 6-phosphate. D-Fructose 1,6-bisphosphate + H2O <=> D-Fructose 6-phosphate + Orthophosphate (R00762, EC 3.1.3.11). Catalysed by fructose-1,6-bisphosphatase II: glpX (CULC0102_0893).
7. D-Fructose 6-phosphate + D-Glyceraldehyde 3-phosphate <=> D-Erythrose 4-phosphate + D-Xylulose 5-phosphate. Reaction R01067 (tkt), as in step 8 of reaction sequence 1.
8. D-Erythrose 4-phosphate + Glycerone phosphate => Sedoheptulose 1,7-bisphosphate. Sedoheptulose 1,7-bisphosphate <=> Glycerone phosphate + D-Erythrose 4-phosphate (R01829, EC 4.1.2.13). Catalysed by fructose-bisphosphate aldolase, class II: fba.
9. From the product of step 7: D-Erythrose 4-phosphate + D-Fructose 6-phosphate <=> Sedoheptulose 7-phosphate + D-Glyceraldehyde 3-phosphate. Reaction R08575 (tal), as in step 7 of reaction sequence 1.
10. From the product of step 8: Sedoheptulose 1,7-bisphosphate => Sedoheptulose 7-phosphate. Reaction R01845. No gene is listed for this step.
11. Sedoheptulose 7-phosphate + D-Glyceraldehyde 3-phosphate <=> D-Ribose 5-phosphate + D-Xylulose 5-phosphate. Reaction R01641 (tkt), as in step 6 of reaction sequence 1.
12. D-Ribose 5-phosphate <=> D-Ribulose 5-phosphate. Reaction R01056 (rpi), as in step 5 of reaction sequence 1.
13. From the product of step 11: D-Xylulose 5-phosphate <=> D-Ribulose 5-phosphate. Reaction R01529 (rpe), as in step 4 of reaction sequence 1.
14. D-Ribulose 5-phosphate => D-Ribulose 1,5-bisphosphate. Reaction R01523. No gene is listed for this step.

[Further reactions]
- Acetyl-CoA => Malonyl-CoA. ATP + Acetyl-CoA + HCO3- <=> ADP + Orthophosphate + Malonyl-CoA (R00742, EC 6.4.1.2). Catalysed by acetyl-CoA/propionyl-CoA/long-chain acyl-CoA carboxylase, biotin carboxylase, biotin carboxyl carrier protein: accBC.
- Phosphoenolpyruvate => Oxaloacetate. Orthophosphate + Oxaloacetate <=> H2O + Phosphoenolpyruvate + CO2 (R00345, EC 4.1.1.31). Catalysed by phosphoenolpyruvate carboxylase: ppc (CULC0102_1334).
- (2S)-Ethylmalonyl-CoA <=> (2R)-Ethylmalonyl-CoA (R09979, EC 5.1.99.1). Catalysed by methylmalonyl-CoA/ethylmalonyl-CoA epimerase: CULC0102_1012.
- Pyruvate => Oxaloacetate. ATP + Pyruvate + HCO3- <=> ADP + Orthophosphate + Oxaloacetate (R00344, EC 6.4.1.1). Catalysed by pyruvate carboxylase: CULC0102_0632.
- Hydrogen peroxide => Oxygen. 2 Hydrogen peroxide <=> Oxygen + 2 H2O (R00009, EC 1.11.1.6). Catalysed by catalase: katA (CULC0102_0264).
- Glycine => L-Serine. 5,10-Methylenetetrahydrofolate + Glycine + H2O <=> Tetrahydrofolate + L-Serine (R00945, EC 2.1.2.1). Catalysed by glycine hydroxymethyltransferase: glyA (CULC0102_0883).
- Formate + Tetrahydrofolate => 10-Formyltetrahydrofolate. Tetrahydrofolate + Formate + ATP <=> ADP + Orthophosphate + 10-Formyltetrahydrofolate (R00943, EC 6.3.4.3). Catalysed by formate--tetrahydrofolate ligase: fhs (CULC0102_1224).
- 10-Formyltetrahydrofolate => 5,10-Methenyltetrahydrofolate. 5,10-Methenyltetrahydrofolate + H2O <=> 10-Formyltetrahydrofolate + H+ (R01655, EC 3.5.4.9). Catalysed by methylenetetrahydrofolate dehydrogenase (NADP+) / methenyltetrahydrofolate cyclohydrolase: folD (CULC0102_0603).
- 5,10-Methenyltetrahydrofolate => 5,10-Methylenetetrahydrofolate. 5,10-Methylenetetrahydrofolate + NADP+ <=> 5,10-Methenyltetrahydrofolate + NADPH (R01220, EC 1.5.1.5). Catalysed by methylenetetrahydrofolate dehydrogenase (NADP+) / methenyltetrahydrofolate cyclohydrolase: folD.
- 5,10-Methylenetetrahydrofolate => 5-Methyltetrahydrofolate. 5-Methyltetrahydrofolate + NAD+ <=> 5,10-Methylenetetrahydrofolate + NADH + H+ (R07168, EC 1.5.1.54). Catalysed by methylenetetrahydrofolate reductase (NADH): metF (CULC0102_1643).
- D-Ribose 5-phosphate <=> 5-Phospho-alpha-D-ribose 1-diphosphate. ATP + D-Ribose 5-phosphate <=> AMP + 5-Phospho-alpha-D-ribose 1-diphosphate (R01049, EC 2.7.6.1). Catalysed by ribose-phosphate pyrophosphokinase: prsA (CULC0102_0859).
- (Z)-But-2-ene-1,2,3-tricarboxylate <=> (2S,3R)-3-Hydroxybutane-1,2,3-tricarboxylate. (2S,3R)-3-Hydroxybutane-1,2,3-tricarboxylate <=> (Z)-But-2-ene-1,2,3-tricarboxylate + H2O (R04425, EC 4.2.1.99). Catalysed by aconitate hydratase A / 2-methylisocitrate dehydratase: acn.
- Pyruvate => Acetyl-CoA. Pyruvate + CoA + NAD+ <=> Acetyl-CoA + CO2 + NADH + H+ (R00209, EC 1.2.1.104). Catalysed by pyruvate dehydrogenase E1 component: aceE (CULC0102_1718); dihydrolipoyl dehydrogenase: lpd; pyruvate dehydrogenase E2 component (dihydrolipoyllysine-residue acetyltransferase): sucB (CULC0102_1673).
- 2-Oxoglutarate => Succinyl-CoA. 2-Oxoglutarate + CoA + NAD+ <=> Succinyl-CoA + CO2 + NADH + H+ (R08549, EC 1.2.1.105). Catalysed by dihydrolipoyl dehydrogenase: lpd; multifunctional 2-oxoglutarate metabolism enzyme: CULC0102_0955.
- alpha-D-Glucose 6-phosphate <=> beta-D-Fructose 6-phosphate (R02740, EC 5.3.1.9). Catalysed by glucose-6-phosphate isomerase: pgi.
- L-Serine => Ammonia + Pyruvate. L-Serine <=> Pyruvate + Ammonia (R00220, EC 4.3.1.17, 4.3.1.19). Catalysed by L-serine dehydratase: sdaA1 (CULC0102_0459), sdaA2 (CULC0102_1387); threonine dehydratase: ilvA (CULC0102_1610).
- D-Gluconic acid => 6-Phospho-D-gluconate. ATP + D-Gluconic acid <=> ADP + 6-Phospho-D-gluconate (R01737, EC 2.7.1.12). Catalysed by gluconokinase: CULC0102_0228.

The pathway described above: Carbon metabolism - Corynebacterium ulcerans 0102
KEGG pathway cue01200
Class: Pathway map

[Modules complete in this genome]
- Serine biosynthesis, glycerate-3P => serine (M00020)
- Cysteine biosynthesis, serine => cysteine (M00021)
- Citrate cycle, first carbon oxidation, oxaloacetate => 2-oxoglutarate (M00010)
- Citrate cycle, second carbon oxidation, 2-oxoglutarate => oxaloacetate (M00011)
- Glycolysis, core module involving three-carbon compounds (M00002)
- Pentose phosphate pathway (Pentose phosphate cycle) (M00004)
- PRPP biosynthesis, ribose-5P => PRPP (M00005)
- Pentose phosphate pathway, oxidative phase, glucose-6P => ribulose-5P (M00006)
- Glycolysis (Embden-Meyerhof pathway), glucose => pyruvate (M00001)
- Pentose phosphate pathway, non-oxidative phase, fructose-6P => ribose-5P (M00007)
- Citrate cycle (TCA cycle, Krebs cycle) (M00009)
- Propanoyl-CoA metabolism, propanoyl-CoA => succinyl-CoA (M00741)
- Glycine cleavage system (M00621)
- Phosphate acetyltransferase-acetate kinase pathway, acetyl-CoA => acetate (M00579)
- CAM (Crassulacean acid metabolism), dark (M00168)
- Pyruvate oxidation, pyruvate => acetyl-CoA (M00307)
